Path2Models BMID000000140591: Carotenoid biosynthesis
Organism: Liberibacter solanacearum (strain CLso-ZC1)
3 reactions and 2 genes.
The model assigns no subsystems; reactions are grouped by the KEGG pathway of their KEGG reaction, so a group may be only a fragment of its pathway. Arrows are two-way because the pipeline did not curate directions.

1. Geranylgeranyl-diphosphate:geranylgeranyl-diphosphate geranylgeranyltransferase (MNXR57020_i), EC 2.5.1.32, 2.5.1.99
   2 Geranylgeranyl diphosphate <-> diphosphate(3-) + (1R,2R,3R)-prephytoene diphosphate  (intracellular)
   Genes: CKC_RS04385

2. prephytoene diphosphate:geranylgeranyl-diphosphate geranylgeranyltransferase (MNXR15602_i), EC 2.5.1.32
   diphosphate(3-) + 15-cis-phytoene <-> (1R,2R,3R)-prephytoene diphosphate  (intracellular)
   Genes: CKC_RS04385 or MetaCyc_GHHM_952_MONOMER

3. prephytoene diphosphate:geranylgeranyl-diphosphate geranylgeranyltransferase (MNXR8603_i), EC 2.5.1.32, 2.5.1.99
   diphosphate(3-) + all-trans-phytoene <-> (1R,2R,3R)-prephytoene diphosphate  (intracellular)
   Genes: CKC_RS04385 or MetaCyc_GHHM_952_MONOMER